Cardiolipin Biosynthesis CL(18:0/18:4(6Z,9Z,12Z,15Z)/16:1(9Z)/22:5(4Z,7Z,10Z,13Z,16Z)) (SMP0650740)

Organism: Rattus norvegicus
Category: Metabolite Pathway / Metabolic

Description
Cardiolipin (CL) is an important component of the inner mitochondrial membrane where it constitutes about 20% of the total lipid composition. It is essential for the optimal function of numerous enzymes that are involved in mitochondrial energy metabolism (Wikipedia). Cardiolipin biosynthesis occurs mainly in the mitochondria, but there also exists an alternative synthesis route for CDP-diacylglycerol that takes place in the endoplasmic reticulum. This second route may supplement this pathway. All membrane-localized enzymes are coloured dark green in the image. First, dihydroxyacetone phosphate (or glycerone phosphate) from glycolysis is used by the cytosolic enzyme glycerol-3-phosphate dehydrogenase [NAD(+)] to synthesize sn-glycerol 3-phosphate. Second, the mitochondrial outer membrane enzyme glycerol-3-phosphate acyltransferase esterifies an acyl-group to the sn-1 position of sn-glycerol 3-phosphate to form 1-acyl-sn-glycerol 3-phosphate (lysophosphatidic acid or LPA). Third, the enzyme 1-acyl-sn-glycerol-3-phosphate acyltransferase converts LPA into phosphatidic acid (PA or 1,2-diacyl-sn-glycerol 3-phosphate) by esterifying an acyl-group to the sn-2 position of the glycerol backbone. PA is then transferred to the inner mitochondrial membrane to continue cardiolipin synthesis. Fourth, magnesium-dependent phosphatidate cytidylyltransferase catalyzes the conversion of PA into CDP-diacylglycerol. Fifth, CDP-diacylglycerol--glycerol-3-phosphate 3-phosphatidyltransferase synthesizes phosphatidylglycerophosphate (PGP). Sixth, phosphatidylglycerophosphatase and protein-tyrosine phosphatase dephosphorylates PGP to form phosphatidylglycerol (PG). Last, cardiolipin synthase catalyzes the synthesis of cardiolipin by transferring a phosphatidyl group from a second CDP-diacylglycerol to PG. It requires a divalent metal cation cofactor.

References
PMID 15057822, PMID 22673903, PMID 15489334, PMID 15632090